KBase model GCF_000013405.1: Fructose and mannose metabolism
Organism: Syntrophus aciditrophicus SB
5 reactions and 7 genes.
The model file names no subsystems; reactions are grouped by the subsystem or pathway that their identifiers have in BiGG, VMH, KEGG or MetaCyc, so a group may be only a fragment of its pathway.

reaction | equation | compartment | EC | gene rule | PMID
rxn01870_c0: D-Fructose 1-phosphate D-glyceraldehyde-3-phosphate-lyase | D-fructose-1-phosphate ⇌ Glycerone-phosphate + D-Glyceraldehyde | cytosol | 4.1.2.13 | SYN_RS03620 | -
rxn00634_c0: D-Glucitol:NAD+ 2-oxidoreductase | NAD + Sorbitol ⇌ NADH + H+ + D-Fructose | cytosol | 1.1.1.124, 1.1.1.138, 1.1.1.14 | SYN_RS12300 | -
rxn01329_c0: D-Mannose 6-phosphate 1,6-phosphomutase | D-mannose-6-phosphate ⇌ D-Mannose1-phosphate | cytosol | 5.4.2.8 | SYN_RS05770 | -
rxn00640_c0: GDP:D-mannose-1-phosphate guanylyltransferase | GDP + D-Mannose1-phosphate ⇌ Phosphate + GDP-mannose | cytosol | 2.7.7.22 | SYN_RS05305 and SYN_RS12345 and SYN_RS05225 | -
rxn00642_c0: GDP-mannose 4,6-hydro-lyase (GDP-4-dehydro-6-deoxy-D-mannose-forming) | GDP-mannose → H2O + GDP-4-dehydro-D-rhamnose | cytosol | 4.2.1.47 | SYN_RS11180 | -